ammonia assimilation cycle II in an organism or community that the file does not name
Subsystem of C_beijerinckii_791 (DriesClose/Validation-PaRMMoSaHN), a genome-scale metabolic model of an organism or community that the file does not name. It holds 4 reactions and 2 genes.

1. glutamine synthetase, putative (rxn31278_c0), EC 6.3.1.2
   NH3 + ATP + Undecaprenyl-diphospho-N-acetylmuramoyl-(N-acetylglucosamine)-L-alanyl-D-glutamyl-L-lysyl-D-alanyl-D-alanine -> Phosphate + H+ + ADP + Undecaprenyl-diphospho-N-acetylmuramoyl-(N-acetylglucosamine)-L-alanyl-D-glutaminyl-L-lysyl-D-alanyl-D-alanine  (cytosol)
   Genes: HFBJIN_21395

2. glutamine synthetase, putative (rxn31279_c0), EC 6.3.1.2
   NH3 + ATP + Undecaprenyl-diphospho-N-acetylmuramoyl--N-acetylglucosamine-L-ala-D-glu-meso-2-6-diaminopimeloyl-D-ala-D-ala -> Phosphate + H+ + ADP + Undecaprenyl-diphospho-N-acetylmuramoyl-(N-acetylglucosamine)-L-alanyl-D-glutaminyl-meso-2,6-diaminopimeloyl-D-alanyl-D-alanine  (cytosol)
   Genes: HFBJIN_21395

3. L-Glutamate:ammonia ligase (ADP-forming) (rxn00187_c0), EC 6.3.1.2
   NH3 + ATP + L-Glutamate -> Phosphate + H+ + ADP + L-Glutamine  (cytosol)
   Genes: HFBJIN_21395

4. L-Glutamate:ferredoxin oxidoreductase (transaminating) (rxn05760_c0), EC 1.4.7.1
   2 H+ + 2-Oxoglutarate + L-Glutamine + 2 Reducedferredoxin -> 2 L-Glutamate + 2 Oxidizedferredoxin  (cytosol)
   Genes: HFBJIN_21385